Nucleotide excision repair - Idiomarina sp. PL1-037
KEGG pathway idp03420
Organism: Idiomarina sp. PL1-037 (Prokaryotes > Bacteria > other Gammaproteobacteria > Idiomarina)
Genes are placed on KEGG's reference pathway by orthology. The organism may not use every step.
Class: Genetic Information Processing > Replication and repair

Genes
- mfd (U0358_08010): (GenBank) transcription-repair coupling factor [K03723; EC 5.6.2.4]
- uvrA (U0358_01895): (GenBank) excinuclease ABC subunit UvrA [K03701]
- uvrB (U0358_09205): (GenBank) excinuclease ABC subunit UvrB [K03702]
- uvrC (U0358_06640): (GenBank) excinuclease ABC subunit UvrC [K03703]
- uvrD (U0358_13110): (GenBank) DNA helicase II [K03657; EC 5.6.2.4]
- polA (U0358_00440): (GenBank) DNA polymerase I [K02335; EC 2.7.7.7]
- ligA (U0358_08700): (GenBank) NAD-dependent DNA ligase LigA [K01972; EC 6.5.1.2]
